# Viral life cycle - HIV-1 - Pantoea ananatis LMG 5342
KEGG pathway plf03250
Organism: Pantoea ananatis LMG 5342 (Prokaryotes > Bacteria > Enterobacteria > Pantoea)
Genes are placed on KEGG's reference pathway by orthology. The organism may not use every step.
Class: Genetic Information Processing > Information processing in viruses

Genes
ppiA (PANA5342_0386): peptidyl-prolyl cis-trans isomerase A [K03767; EC 5.2.1.8]
